model_modified (SysBioChalmers/EnzymeConstrained_humanModels): Nicotinate and nicotinamide metabolism
Organism: Homo sapiens
29 reactions and 29 genes.

reaction | equation | compartment | EC | gene rule | PMID
HMR_0712 | isocitrate + NADP+ => AKG + CO2 + NADPH | peroxisome | 1.1.1.42 | IDH1 or IDH2 | 15173171, 10521434
HMR_3992 | 2 ferricytochrome B5 + H+ + NADH <=> 2 ferrocytochrome B5 + NAD+ | cytosol | 1.6.2.2 | CYB5R4 or CYB5R3 or CYB5R1 or CYB5R5 | 2500149, 6841358, 7294831, 8143727
HMR_4263 | H2O + NAD+ => AMP + 2 H+ + nicotinamide D-ribonucleotide | cytosol | 3.6.1.22 | NUDT12 | -
HMR_4262 | nicotinamide D-ribonucleotide + PPi <=> H+ + nicotinamide + PRPP | cytosol | 2.4.2.12 | NAMPT | 12555668, 1443581, 14612543, 4344987, 6176238
HMR_7676 | nicotinamide + SAM => 1-methylnicotinamide + SAH | cytosol | 2.1.1.1 | NNMT | -
HMR_8791 | H+ + nicotinamide + ribose-1-phosphate <=> nicotinamide ribonucleoside + Pi | cytosol | 2.4.2.1 | PNP | -
HMR_4265 | ATP + nicotinamide ribonucleoside => ADP + H+ + nicotinamide D-ribonucleotide | cytosol | 2.7.1.22 | NMRK1 | -
HMR_4264 | H2O + nicotinamide D-ribonucleotide => nicotinamide ribonucleoside + Pi | cytosol | 3.1.3.5 | NT5C2 or NT5C3A or NT5C or NT5C3B or NT5M | -
HMR_4251 | 2 H+ + PRPP + quinolinate => CO2 + nicotinate ribonucleotide + PPi | cytosol | 2.4.2.19 | QPRT | 17868694
HMR_4252 | H2O + nicotinate ribonucleotide => nicotinate D-ribonucleoside + Pi | cytosol | 3.1.3.5 | NT5C2 or NT5C3A or NT5C or NT5C3B or RBAK or NT5M | 11690631, 17405878, 6284244, 7999131
HMR_4253 | ATP + nicotinate D-ribonucleoside => ADP + H+ + nicotinate ribonucleotide | cytosol | - | NMRK1 | -
HMR_4254 | H+ + nicotinate + PRPP <=> nicotinate ribonucleotide + PPi | cytosol | 2.4.2.11 | NAPRT | 17604275
HMR_4257 | ATP + H+ + nicotinate ribonucleotide <=> deamido-NAD + PPi | cytosol | 2.7.7.1, 2.7.7.18 | NMNAT1 | -
HMR_4255 | deamido-NAD + H2O => AMP + 2 H+ + nicotinate ribonucleotide | cytosol | 3.6.1.22, 3.6.1.9 | NUDT12 | 11579996, 11946484
HMR_4260 | ATP + deamido-NAD + glutamine + H2O => AMP + glutamate + H+ + NAD+ + PPi | cytosol | 6.3.5.1 | NADSYN1 | 11947665, 12547821, 2107886
HMR_4261 | ATP + deamido-NAD + NH3 => AMP + NAD+ + PPi | cytosol | 6.3.5.1 | NADSYN1 | -
HMR_4662 | nicotinate D-ribonucleoside + Pi => H+ + nicotinate + ribose-1-phosphate | cytosol | 2.4.2.1 | PNP | 2301, 37803
HMR_4267 | ATP + H+ + nicotinamide D-ribonucleotide => NAD+ + PPi | mitochondria | 2.7.7.1 | NMNAT1 | -
HMR_4269 | ATP + NAD+ => ADP + H+ + NADP+ | cytosol | 2.7.1.23 | NADK or NADK2 | 11594753
HMR_4270 | H2O + NADP+ => NAD+ + Pi | cytosol | 3.1.3.2 | ACP5 or ACP1 or PXYLP1 or ACP6 | -
HMR_4276 | ATP + H+ + nicotinate ribonucleotide <=> deamido-NAD + PPi | nucleus | 2.7.7.1 | NMNAT1 | -
HMR_4278 | ATP + deamido-NAD + NH3 => AMP + NAD+ + PPi | nucleus | 6.3.5.1 | NADSYN1 | -
HMR_7142 | H2O + NAD+ => ADP-ribose + H+ + nicotinamide | extracellular | 3.2.2.5 | CD38 | -
HMR_7143 | H2O + NAD+ => ADP-ribose + H+ + nicotinamide | cytosol | 3.2.2.5 | CD38 | -
HMR_7623 | [protein]-L-arginine + NAD+ => [protein]-omega-N-(ADP-D-ribosyl)-L-arginine + H+ + nicotinamide | cytosol | 2.4.2.31 | SIRT6 | -
HMR_7625 | [protein]-L-arginine + H2O + NAD+ => N(omega)-(ADP-D-ribosyl)-L-arginine + nicotinamide | cytosol | 2.4.2.31 | SIRT6 | -
HMR_7627 | H2O + NADP+ => ADP-ribose-2-phosphate + H+ + nicotinamide | cytosol | 3.2.2.5 | CD38 | -
HMR_8788 | H2O + NADP+ => ADP-ribose-2-phosphate + H+ + nicotinamide | extracellular | 3.2.2.5 | CD38 | -
HMR_8790 | ATP + H+ + nicotinamide D-ribonucleotide => NAD+ + PPi | nucleus | 2.7.7.1 | NMNAT1 | -